A KEGG organism pathway
Organism: Brevundimonas sp. DS20 (Prokaryotes > Bacteria > Alphaproteobacteria > Brevundimonas)
The steps and any description are KEGG's general ones. This genome's genes are matched to them by orthology.

[Reactions]
- 1D-myo-Inositol 3-phosphate => myo-Inositol. 1D-myo-Inositol 3-phosphate + H2O <=> myo-Inositol + Orthophosphate (R01187, EC 3.1.3.25). Catalysed by myo-inositol-1(or 4)-monophosphatase: JL11_09335, JL11_14295.
- 1-Phosphatidyl-D-myo-inositol => Inositol 1-phosphate. 1-Phosphatidyl-D-myo-inositol + H2O <=> Inositol 1-phosphate + 1,2-Diacyl-sn-glycerol (R03332, EC 3.1.4.3). Catalysed by phospholipase C: JL11_00040.
- Inositol 1-phosphate => myo-Inositol. Inositol 1-phosphate + H2O <=> myo-Inositol + Orthophosphate (R01185, EC 3.1.3.25). Catalysed by myo-inositol-1(or 4)-monophosphatase: JL11_09335, JL11_14295.
- myo-Inositol 4-phosphate => myo-Inositol. myo-Inositol 4-phosphate + H2O <=> myo-Inositol + Orthophosphate (R01186, EC 3.1.3.25). Catalysed by myo-inositol-1(or 4)-monophosphatase: JL11_09335, JL11_14295.
- Phytic acid => D-myo-Inositol 1,2,4,5,6-pentakisphosphate. Phytic acid + H2O <=> D-myo-Inositol 1,2,4,5,6-pentakisphosphate + Orthophosphate (R03371, EC 3.1.3.8). Catalysed by 3-phytase: JL11_03010.
- D-Glucose 6-phosphate <=> 1D-myo-Inositol 3-phosphate (R07324, EC 5.5.1.4). Catalysed by myo-inositol-1-phosphate synthase: JL11_07040.

The pathway described above: Inositol phosphate metabolism - Brevundimonas sp. DS20
KEGG pathway brd00562
Class: Metabolism > Carbohydrate metabolism
